Path2Models BMID000000140872: Benzoate degradation
Organism: Lactobacillus fermentum (strain NBRC 3956 / LMG 18251)
5 reactions and 6 genes.
The model assigns no subsystems; reactions are grouped by the KEGG pathway of their KEGG reaction, so a group may be only a fragment of its pathway. Arrows are two-way because the pipeline did not curate directions.

- CoA + acetoacetyl-CoA(4-) <=> 2 acetyl-CoA(4-) in the intracellular. Acetyl-CoA:acetyl-CoA C-acetyltransferase (EC 2.3.1.16, 2.3.1.9), encoded by LAF_0989. KEGG R00238.
- H(+) + NADH(2-) + acetyl-CoA(4-) <=> CoA + acetaldehyde + NAD(+) in the intracellular. acetaldehyde:NAD+ oxidoreductase (CoA-acetylating) (EC 1.2.1.10), encoded by LAF_0277 or MetaCyc_GJ2S_297_MONOMER. KEGG R00228.
- H(+) + 2-(carboxylatomethyl)-5-oxo-2,5-dihydro-2-furoate(2-) <=> CO(2) + 5-oxo-4,5-dihydro-2-furylacetate in the intracellular. 4-Carboxymuconolactone carboxy-lyase (EC 4.1.1.44), encoded by LAF_1141. KEGG R03470.
- H(+) + acetoacetyl-CoA(4-) + NADPH <=> (S)-3-hydroxybutanoyl-CoA(4-) + NADP(+) in the intracellular. (S)-3-Hydroxybutanoyl-CoA:NADP+ oxidoreductase (EC 1.1.1.157, 1.1.1.35), encoded by LAF_0998. KEGG R01976.
- (3E)-2-oxohex-3-enedioate <=> (3E)-2-oxohex-3-enedioate in the intracellular. R03966 (EC 5.3.2.-, 5.3.2.6), encoded by LAF_1122. KEGG R03966.

Genes: LAF_0989, LAF_1141, LAF_0998, LAF_1122, LAF_0277, MetaCyc_GJ2S_297_MONOMER